Pathway: Carbapenem biosynthesis - Bacillus subtilis XF-1
KEGG pathway bsx00332
Organism: Bacillus subtilis XF-1 (Prokaryotes > Bacteria > Bacilli > Bacillus)
Projected from a reference pathway through KEGG orthologs, so not all of it need apply to this organism.
Class: Metabolism > Biosynthesis of other secondary metabolites

Carbapenems are broad-spectrum beta-lactam antibiotics, which are often considered as the antibiotics of last resort. A naturally occurring carbapenem, thienamycin, was first discovered in Streptomyces cattleya. This diagram shows how a simple carbapenem, carbapenem-3-carboxylate, is synthesized from malonyl-CoA and pyrroline-5-carboxylate. For structurally complex carbapenems, such as thienamycin, olivanic acid, epi-thienamycin and carbapenems of the OA-6129 group, uncertainty remains about the mechanism and timing for the inversion of the C-5 carbapenam bridgehead, the desaturation of the C-2/C-3 bond and the attachment of the C-2 and C-6 side chains.

## Reactions
L-Glutamate => L-Glutamyl 5-phosphate. ATP + L-Glutamate <=> ADP + L-Glutamyl 5-phosphate (R00239, EC 2.7.2.11). Catalysed by glutamate 5-kinase: proJ (C663_1910), proB (C663_1350).
L-Glutamyl 5-phosphate => L-Glutamate 5-semialdehyde. L-Glutamate 5-semialdehyde + Orthophosphate + NADP+ <=> L-Glutamyl 5-phosphate + NADPH + H+ (R03313, EC 1.2.1.41). Catalysed by glutamate-5-semialdehyde dehydrogenase: proA (C663_1351).
